Protein export - Chlamydia muridarum Nigg 2 MCR
KEGG pathway cmn03060
Organism: Chlamydia muridarum Nigg 2 MCR (Prokaryotes > Bacteria > Chlamydiota > Chlamydia)
Genes are placed on KEGG's reference pathway by orthology. The organism may not use every step.
Class: Genetic Information Processing > Folding, sorting and degradation

The protein export is the active transport of proteins from the cytoplasm to the exterior of the cell, or to the periplasmic compartment in Gram-negative bacteria. The sec dependent pathway is the general protein export system that transports newly synthesized proteins into or across the cell membrane. The translocation channel is formed from a conserved trimeric membrane protein complex, called the Sec61/SecY complex. The twin-arginine translocation (Tat) pathway is another protein transport system that transports folded proteins in bacteria, archaea, and chloroplasts. Many Tat systems comprise three functionally different membrane proteins, TatA, TatB, and TatC, but TatA and TatE seem to have overlapping functions, with TatA having by far the more important role.

Genes:
  BB17_04280: preprotein translocase subunit SecY [K03076]
  BB17_03175: preprotein translocase subunit SecE [K03073]
  BB17_03365: preprotein translocase subunit SecG [K03075]
  BB17_03905: preprotein translocase subunit SecD/SecF [K12257]
  BB17_00650: preprotein translocase subunit YajC [K03210]
  BB17_02810: protein translocase component YidC [K03217]
  secA (BB17_00410): preprotein translocase subunit SecA [K03070; EC 7.4.2.8]
  BB17_01570: signal recognition particle [K03106; EC 3.6.5.4]
  BB17_01110: cell division protein FtsY [K03110]
  BB17_01545: signal peptidase [K03100; EC 3.4.21.89]
  BB17_03665: peptidase A8 [K03101; EC 3.4.23.36]
